Amino acids and related molecules in an organism or community that the file does not name
Subsystem of SRR9220474.asm1 (Gibbons-Lab/2021_microbiome_course_data), a genome-scale metabolic model of an organism or community that the file does not name. It holds 19 reactions and 11 genes.
The model file names no subsystems; reactions are grouped by the subsystem or pathway that their identifiers have in BiGG, VMH, KEGG or MetaCyc, so a group may be only a fragment of its pathway.

1. Acetylornithine deacetylase (ACODA_1), EC 3.5.1.14, 3.5.1.16
   N2-Acetyl-L-ornithine + H2O => Acetate + L Ornithine  (cytosol)
   Genes: k141_21_85

2. N6 acetyl LL 2 6 diaminoheptanedioate amidohydrolase (ADPDA)
   N6 Acetyl LL 2 6 diaminopimelate + H2O <=> LL-2,6-Diaminoheptanedioate + Acetate  (cytosol)

3. Ornithine carbamoyltransferase (OCBT_1), EC 2.1.3.3
   Carbamoyl phosphate + L Ornithine <=> L-Citrulline + H+ + Phosphate  (cytosol)
   Genes: k141_27_56

4. Ornithine transacetylase (ORNTAC_1), EC 2.3.1.35
   N2-Acetyl-L-ornithine + L-Glutamate <=> N-Acetyl-L-glutamate + L Ornithine  (cytosol)
   Genes: k141_27_53

5. Tetrahydrodipicolinate acetyltransferase (APATi), EC 2.3.1.-, 2.3.1.89
   Acetyl-CoA + H2O + 2,3,4,5-Tetrahydrodipicolinate <=> N Acetyl L 2 amino 6 oxopimelate + Coenzyme A  (cytosol)

6. Acetyl L L diaminopimelate aminotransferase (APTA1i)
   N Acetyl L 2 amino 6 oxopimelate + L-Glutamate => N6 Acetyl LL 2 6 diaminopimelate + 2-Oxoglutarate  (cytosol)
   Genes: k141_14_13

7. Dihydroxy acid dehydratase  2 3 dihydroxy 3 methylpentanoate (DHAD3)
   (R)-2,3-Dihydroxy-3-methylpentanoate => R 2 Oxo 3 methylpentanoate + H2O  (cytosol)
   Genes: k141_26_244

8. Isoleucine dehydrogenase (ILEDHr), EC 1.4.1.20, 1.4.1.9
   H2O + L-Isoleucine + Nicotinamide adenine dinucleotide <=> R 2 Oxo 3 methylpentanoate + H+ + Nicotinamide adenine dinucleotide - reduced + Ammonium  (cytosol)

9. 3 hydroxyisobutyryl CoA hydrolase (HIBHr), EC 3.1.2.4
   H2O + S 3 Hydroxyisobutyryl CoA C25H38N7O18P3S => 3-Hydroxy-2-methylpropanoate + Coenzyme A + 2 H+  (cytosol)

10. Imidazole glycerol 3 phosphate synthase (IG3PS_1), EC 2.4.2.-, 4.1.3.-
   L-Glutamine + 5-[(5-phospho-1-deoxyribulos-1-ylamino)methylideneamino]-1-(5-phosphoribosyl)imidazole-4-carboxamide => 5-Amino-1-(5-Phospho-D-ribosyl)imidazole-4-carboxamide + D-erythro-1-(Imidazol-4-yl)glycerol 3-phosphate + L-Glutamate + H+  (cytosol)
   Genes: k141_27_106 or (k141_25_157 and k141_27_106)

11. Imidazoleglycerol phosphate dehydratase (IGPDH_1), EC 4.2.1.19
   D-erythro-1-(Imidazol-4-yl)glycerol 3-phosphate => H2O + 3-(Imidazol-4-yl)-2-oxopropyl phosphate  (cytosol)
   Genes: k141_25_159

12. L methionine R oxide reductase  trdrd (METSR_R1)
   L methionine R oxide + Reduced thioredoxin => H2O + L-Methionine + Oxidized thioredoxin  (cytosol)

13. L methionine S oxide reductase  trdrd (METSR_S1), EC 1.8.4.13, 1.8.4.14
   L Methionine S oxide + Reduced thioredoxin => H2O + L-Methionine + Oxidized thioredoxin  (cytosol)

14. Methylmalonate semialdehyde dehydrogenase  acylating (MMSDHir)
   Coenzyme A + S Methylmalonate semialdehyde + Nicotinamide adenine dinucleotide => CO2 + Nicotinamide adenine dinucleotide - reduced + Propanoyl-CoA  (cytosol)

15. Phosphoribosyl AMP cyclohydrolase (PRAMPC_1), EC 3.5.4.19
   H2O + 1-(5-Phosphoribosyl)-AMP => 1-(5-Phosphoribosyl)-5-[(5-phosphoribosylamino)methylideneamino]imidazole-4-carboxamide  (cytosol)
   Genes: k141_27_107

16. Sulfinoalanine decarboxylase (SALADC2), EC 4.1.1.15, 4.1.1.29
   L-Cysteate + H+ => CO2 + Taurine  (cytosol)

17. O succinylhomoserine lyase  methanethiol (SHSL3), EC 4.2.99.9
   Methanethiol + O-Succinyl-L-homoserine => H+ + L-Methionine + Succinate  (cytosol)
   Genes: k141_12_1

18. Tryptophanase  L cysteine (TRPAS1), EC 4.4.1.1, 4.4.1.28, 4.4.1.8
   L-Cysteine + H2O => Hydrogen sulfide + Ammonium + Pyruvate  (cytosol)
   Genes: k141_26_311

19. 2 keto 4 methylthiobutyrate transamination (UNK5)
   2-keto-4-methylthiobutyrate + L-Aspartate => L-Methionine + Oxaloacetate  (cytosol)
   Genes: k141_14_13